One subsystem of C_acetobutylicum (DriesClose/Validation-PaRMMoSaHN), a genome-scale metabolic model of an organism or community that the file does not name: 39 reactions and 3 genes.

- ATP + CoA + Butyrate -> PPi + H+ + AMP + Butyryl-CoA in the cytosol. Butanoate:CoA ligase (AMP-forming) (EC 6.2.1.3), no gene assigned.
- ATP + CoA + Palmitate -> PPi + H+ + AMP + Palmitoyl-CoA in the cytosol. Palmitate:CoA ligase (AMP-forming) (EC 6.2.1.3), no gene assigned.
- ATP + CoA + fa1 -> PPi + AMP + fa1coa in the cytosol. FACOAL140(ISO) (EC 6.2.1.3), no gene assigned.
- ATP + CoA + fa4 -> PPi + AMP + fa4coa in the cytosol. FACOAL150(anteiso) (EC 6.2.1.3), no gene assigned.
- ATP + CoA + fa3 -> PPi + AMP + fa3coa in the cytosol. FACOAL150(ISO) (EC 6.2.1.3), no gene assigned.
- ATP + CoA + fa6 -> PPi + AMP + fa6coa in the cytosol. FACOAL160(ISO) (EC 6.2.1.3), no gene assigned.
- ATP + CoA + fa12 -> PPi + AMP + fa12coa in the cytosol. FACOAL170(anteiso) (EC 6.2.1.3), no gene assigned.
- ATP + CoA + fa11 -> PPi + AMP + fa11coa in the cytosol. FACOAL170(ISO) (EC 6.2.1.3), no gene assigned.
- H2O + Dodecanoyl-ACP -> H+ + ACP + ddca in the cytosol. Dodecanoyl-[acyl-carrier-protein] hydrolase (EC 3.1.2.21), encoded by BCPNCO_05400 or BCPNCO_11485 or BCPNCO_18680.
- ATP + CoA + ddca -> PPi + H+ + AMP + Lauroyl-CoA in the cytosol. acyl-coenzyme A ligase (EC 6.2.1.3), no gene assigned.
- H2O + Decanoyl-ACP -> H+ + ACP + Decanoate in the cytosol. fatty-acyl-ACP hydrolase (EC 3.1.2.14), no gene assigned.
- ATP + CoA + Decanoate -> PPi + H+ + AMP + Decanoyl-CoA in the cytosol. fatty-acid--CoA ligase (decanoate), peroxisomal (EC 6.2.1.3), no gene assigned.
- H2O + Myristoyl-ACP -> H+ + ACP + Myristic acid in the cytosol. fatty-acyl-ACP hydrolase (EC 3.1.2.14), no gene assigned.
- ATP + CoA + Myristic acid -> PPi + H+ + AMP + Myristoyl-CoA in the cytosol. acyl-coenzyme A ligase (EC 6.2.1.3), no gene assigned.
- H2O + Octanoyl-ACP -> H+ + ACP + octanoate in the cytosol. fatty-acyl-ACP hydrolase (EC 3.1.2.14), no gene assigned.
- ATP + CoA + octanoate -> PPi + H+ + AMP + Octanoyl-CoA in the cytosol. octanoyl-CoA ligase (EC 6.2.1.3), no gene assigned.
- ATP [cytosol] + CoA [cytosol] + H+ [extracellular space] + Decanoate [extracellular space] -> PPi [cytosol] + 2 H+ [cytosol] + AMP [cytosol] + Decanoyl-CoA [cytosol]. fatty-acid-CoA ligase (decanoate transport via vectoral Co-A coupling) (EC 6.2.1.3), no gene assigned.
- ATP [cytosol] + CoA [cytosol] + H+ [extracellular space] + ddca [extracellular space] -> PPi [cytosol] + 2 H+ [cytosol] + AMP [cytosol] + Lauroyl-CoA [cytosol]. fatty-acid-CoA ligase (dodecanoate transport via vectoral Co-A coupling) (EC 6.2.1.3), no gene assigned.
- ATP [cytosol] + CoA [cytosol] + H+ [extracellular space] + Myristic acid [extracellular space] -> PPi [cytosol] + 2 H+ [cytosol] + AMP [cytosol] + Myristoyl-CoA [cytosol]. fatty-acid-CoA ligase (tetradecanoate transport via vectoral Co-A coupling) (EC 6.2.1.3), no gene assigned.
- ATP [cytosol] + CoA [cytosol] + H+ [extracellular space] + tetradecenoate [extracellular space] -> PPi [cytosol] + H+ [cytosol] + AMP [cytosol] + Tetradecenoyl-CoA [cytosol]. fatty-acid-CoA ligase (tetradecenoate transport via vectoral Co-A coupling) (EC 6.2.1.3), no gene assigned.
- ATP [cytosol] + CoA [cytosol] + H+ [extracellular space] + Palmitate [extracellular space] -> PPi [cytosol] + 2 H+ [cytosol] + AMP [cytosol] + Palmitoyl-CoA [cytosol]. fatty-acid-CoA ligase (hexadecanoate transport via vectoral Co-A coupling) (EC 6.2.1.3), no gene assigned.
- ATP [cytosol] + CoA [cytosol] + H+ [extracellular space] + hexadecenoate [extracellular space] -> PPi [cytosol] + H+ [cytosol] + AMP [cytosol] + Hexadecenoyl-CoA [cytosol]. fatty-acid-CoA ligase (hexadecenoate transport via vectoral Co-A coupling) (EC 6.2.1.3), no gene assigned.
- ATP [cytosol] + CoA [cytosol] + H+ [extracellular space] + ocdca [extracellular space] -> PPi [cytosol] + 2 H+ [cytosol] + AMP [cytosol] + strcoa [cytosol]. fatty-acid-CoA ligase (octadecanoate transport via vectoral Co-A coupling) (EC 6.2.1.3), no gene assigned.
- ATP [cytosol] + CoA [cytosol] + H+ [extracellular space] + octadecenoate [extracellular space] -> PPi [cytosol] + H+ [cytosol] + AMP [cytosol] + Octadecenoyl-CoA [cytosol]. fatty-acid-CoA ligase (octadecenoate transport via vectoral Co-A coupling) (EC 6.2.1.3), no gene assigned.
- ATP [cytosol] + CoA [cytosol] + H+ [extracellular space] + Hexanoate [extracellular space] -> PPi [cytosol] + 2 H+ [cytosol] + AMP [cytosol] + Hexanoyl-CoA [cytosol]. fatty-acid-CoA ligase (hexanoate transport via vectoral Co-A coupling) (EC 6.2.1.3), no gene assigned.
- ATP [cytosol] + CoA [cytosol] + H+ [extracellular space] + octanoate [extracellular space] -> PPi [cytosol] + 2 H+ [cytosol] + AMP [cytosol] + Octanoyl-CoA [cytosol]. fatty-acid-CoA ligase (octanoate transport via vectoral Co-A coupling) (EC 6.2.1.3), no gene assigned.
- ATP + CoA + octadecynoate -> PPi + AMP + Octadecynoyl-CoA in the cytosol. fatty-acid--CoA ligase (octadecynoate) (EC 6.2.1.3), no gene assigned.
- H2O + Octadecanoyl-ACP -> H+ + ACP + ocdca in the cytosol. fatty-acyl-ACP hydrolase (EC 3.1.2.14), no gene assigned.
- ATP + CoA + ocdca -> PPi + H+ + AMP + strcoa in the cytosol. acyl-coenzyme A ligase (EC 6.2.1.3), no gene assigned.
- ATP + CoA + Fatty acid (Iso-C16:1) <-> PPi + H+ + AMP + Iso-C16:1 CoA in the cytosol. fatty-acid--CoA ligase (Iso-C16:1) (EC 6.2.1.3), no gene assigned.
- ATP + CoA + Fatty acid (Anteiso-C17:1) <-> PPi + H+ + AMP + Anteiso-C17:1 CoA in the cytosol. fatty-acid--CoA ligase (anteiso-C17:1) (EC 6.2.1.3), no gene assigned.
- ATP + CoA + Fatty acid (Iso-C17:1) <-> PPi + H+ + AMP + Iso-C17:1 CoA in the cytosol. fatty-acid--CoA ligase (Iso-C17:1) (EC 6.2.1.3), no gene assigned.
- ATP + CoA + fa1 -> PPi + AMP + Iso-C14:0 CoA in the cytosol. fatty-acid--CoA ligase (Iso-C14:0) (EC 6.2.1.3), no gene assigned.
- ATP + CoA + fa4 -> PPi + AMP + Anteiso-C15:0 CoA in the cytosol. fatty-acid--CoA ligase (anteiso-C15:0) (EC 6.2.1.3), no gene assigned.
- ATP + CoA + fa3 -> PPi + AMP + Iso-C15:0 CoA in the cytosol. fatty-acid--CoA ligase (Iso-C15:0) (EC 6.2.1.3), no gene assigned.
- ATP + CoA + fa6 -> PPi + AMP + Iso-C16:0 CoA in the cytosol. fatty-acid--CoA ligase (Iso-C16:0) (EC 6.2.1.3), no gene assigned.
- ATP + CoA + fa11 -> PPi + AMP + Iso-C17:0 CoA in the cytosol. fatty-acid--CoA ligase (Iso-C17:0) (EC 6.2.1.3), no gene assigned.
- ATP + CoA + Oleate -> PPi + H+ + AMP + cis-octadec-9-enoyl-coa in the cytosol. acyl coa transferase (c18:1(c9)) (EC 6.2.1.3), no gene assigned.
- H2O + Stearoyl-[acyl-carrier protein] -> H+ + ACP + ocdca in the cytosol. RXN-9548 (EC 3.1.2.14), no gene assigned.

Genes: BCPNCO_05400, BCPNCO_11485, BCPNCO_18680

Subsystem: oleate biosynthesis I (plants)